EMBL GEMs Prevotella denticola F0289: Reactions with no subsystem
Organism: Prevotella denticola F0289
11 reactions and 8 genes.

1. Alcohol dehydrogenase (ethanol, NADP) (ALCD2yi), EC 1.1.1.71
   Acetaldehyde + H+ + Nicotinamide adenine dinucleotide phosphate - reduced → Ethanol + Nicotinamide adenine dinucleotide phosphate  (cytosol)
   Genes: WP_013670548.1

2. Cysteine transaminase irreversible (CYSTAi), EC 2.6.1.3
   L-Glutamate + Mercaptopyruvate → 2-Oxoglutarate + L-Cysteine  (cytosol)

3. SCYSSL (SCYSSL_1)
   2 Reduced glutathione + S-Sulfo-L-cysteine ⇌ L-Cysteine + Oxidized glutathione + H+ + Sulfite  (cytosol)

4. Biomass reaction (Growth)
   0.000215957 10-Formyltetrahydrofolate + 0.497466 L-Alanine + 0.000215957 S-Adenosyl-L-methionine + 0.286451 L-Arginine + 0.233442 L-Asparagine + 0.233442 L-Aspartate + 52.4155 ATP + 0.00504062 Calcium + 0.00504062 Chloride + 0.000557809 Coenzyme A + 9.68419e-05 Co2+ + 0.129292 CTP + 0.000686609 Cu2+ + 0.0886878 L-Cysteine + 0.0253397 DATP + 0.0261638 DCTP + 0.0261638 DGTP + 0.0253397 DTTP + 0.000215957 Flavin adenine dinucleotide oxidized + 0.00650293 Fe2+ + 0.00756142 Fe3+ + 0.254849 L-Glutamine + 0.254849 L-Glutamate + 0.59329 Glycine + 0.208303 GTP + 47.0666 H2O + 0.0917461 L-Histidine + 0.281354 L-Isoleucine + 0.189029 Potassium + 0.436303 L-Leucine + 0.332324 L-Lysine + 0.148832 L-Methionine + 0.00840103 Magnesium + 0.000215957 5,10-Methylenetetrahydrofolate + 0.000669178 Mn2+ + 9.68419e-05 Menaquinol 8 + 0.00177318 Nicotinamide adenine dinucleotide + 0.000432883 Nicotinamide adenine dinucleotide phosphate + 0.179414 L-Phenylalanine + 0.214074 L-Proline + 0.000215957 Pyridoxal 5'-phosphate + 0.000215957 Riboflavin + 0.208977 L-Serine + 0.004201 Sulfate + 0.000215957 5,6,7,8-Tetrahydrofolate + 0.000215957 Thiamine diphosphate + 0.245675 L-Threonine + 0.0550478 L-Tryptophan + 0.133541 L-Tyrosine + 0.0968419 Undecaprenyl-diphospho-N-acetylmuramoyl-(N-acetylglucosamine)-L-ala-D-glu-meso-2,6-diaminopimeloyl-D-ala-D-ala + 0.139553 UTP + 0.409798 L-Valine + 0.000330231 Zinc → 52.2462 ADP + 52.2462 H+ + 52.242 Phosphate + 0.749462 Diphosphate  (cytosol)

5. 3 hydroxyacyl CoA dehydratase  3 hydroxydodecanoyl CoA (ECOAH5_2)
   (S)-3-Hydroxydodecanoyl-CoA ⇌ H2O + Trans Dodec 2 enoyl CoA  (cytosol)

6. Glutathione peroxidase (GTHPe_1)
   Oxidized glutathione + 2 H2O ⇌ 2 Reduced glutathione + Hydrogen peroxide  (extracellular space)
   Genes: ACZ5GZ_RS11480 [WP_013670379_1]

7. IMP cyclohydrolase (ICH), EC 3.5.4.10
   5-Formamido-1-(5-phospho-D-ribosyl)imidazole-4-carboxamide → H2O + IMP  (cytosol)
   Genes: WP_004353729.1

8. Phosphoglycerate kinase (PGK_1)
   3-Phospho-D-glyceroyl phosphate + ADP ⇌ 3-Phospho-D-glycerate + ATP  (cytosol)
   Genes: WP_013672114.1

9. Phosphoglycerate mutase (PGM_1), EC 5.4.2.12
   3-Phospho-D-glycerate ⇌ D-Glycerate 2-phosphate  (cytosol)
   Genes: WP_013672222.1 or gpmI [WP_025068353_1]

10. Ferredoxin : nadp reductase (FRNDPR2r_1)
   H+ + Nicotinamide adenine dinucleotide - reduced + 2 Nicotinamide adenine dinucleotide phosphate + Ferredoxin (reduced form 4:2) → Nicotinamide adenine dinucleotide + 2 Nicotinamide adenine dinucleotide phosphate - reduced + Ferredoxin (oxidized form 4:2)  (cytosol)
   Genes: WP_013670400.1

11. Pyruvate synthase (POR_2)
   Coenzyme A + Pyruvate + Ferredoxin (oxidized form 4:2) ⇌ Acetyl-CoA + CO2 + H+ + Ferredoxin (reduced form 4:2)  (cytosol)
   Genes: WP_013671483.1